Published model iRC1080: Sulfur metabolism
Organism: an organism that the file does not name
5 reactions and 15 genes.
The model file names no subsystems; reactions are grouped by the subsystem or pathway that their identifiers have in BiGG, VMH, KEGG or MetaCyc, so a group may be only a fragment of its pathway.

1. sulfite oxidase, EC 1.8.3.1
   H2O + HSO3- + O2 -> Hydrogen peroxide + H+ + Sulfate  (cytosol)
   Genes: CRv4_Au5.s3.g11341.t1

2. sulfite oxidase, mitochondria, EC 1.8.3.1
   H2O + HSO3- + O2 -> Hydrogen peroxide + H+ + Sulfate  (mitochondria)
   Genes: CRv4_Au5.s3.g11341.t1

3. Thiosulfate formation, spontaneous
   HSO3- + Sulfur <-> H+ + Thiosulfate  (extra-organism)

4. aryl-sulfate sulfohydrolase
   Aryl sulfate + H2O -> 2 H+ + Phenol + Sulfate  (cytosol)
   Genes: CRv4_Au5.s16.g6482.t1 or CRv4_Au5.s16.g6481.t1 or CRv4_Au5.s10.g252.t1 or CRv4_Au5.s1.g1214.t1 or CRv4_Au5.s10.g284.t1 or CRv4_Au5.s1.g1215.t1 or CRv4_Au5.s4.g11800.t1 or CRv4_Au5.s4.g11810.t1 or CRv4_Au5.s4.g11811.t1 or CRv4_Au5.s5.g12141.t1 or CRv4_Au5.s5.g12144.t1 or CRv4_Au5.s6.g13273.t1 or CRv4_Au5.s7.g14008.t1

5. 3'-Phosphoadenylylsulfate:phenol sulfotransferase
   3'-Phosphoadenylyl sulfate + Phenol <-> Aryl sulfate + Adenosine 3',5'-bisphosphate  (cytosol)
   Genes: CRv4_Au5.s2.g9591.t1